De Novo Triacylglycerol Biosynthesis TG(i-22:0/8:0/16:0) (PW166956)

Organism: Bos taurus
Category: Metabolic
Propagated by homology from PW042836

Description
A triglyceride (TG, triacylglycerol, TAG, or triacylglyceride) is an ester derived from glycerol and three fatty acids. Triglycerides are the main constituents of body fat in humans and other animals, as well as vegetable fat. They are also present in the blood to enable the bidirectional transference of adipose fat and blood glucose from the liver, and are a major component of human skin oils. (Wikipedia) De novo biosynthesis of triglycerides is also known as the phosphatidic acid pathway, and it is mainly associated with the liver and adipose tissue. All membrane-localized enzymes are coloured dark green in the image. First, dihydroxyacetone phosphate (or glycerone phosphate) from glycolysis is used by the cytosolic enzyme glycerol-3-phosphate dehydrogenase [NAD(+)] to synthesize sn-glycerol 3-phosphate. Second, the mitochondrial outer membrane enzyme glycerol-3-phosphate acyltransferase esterifies an acyl-group to the sn-1 position of sn-glycerol 3-phosphate to form 1-acyl-sn-glycerol 3-phosphate (lysophosphatidic acid or LPA). The next three steps are localized to the endoplasmic reticulum membrane. The enzyme 1-acyl-sn-glycerol-3-phosphate acyltransferase converts LPA into phosphatidic acid (1,2-diacyl-sn-glycerol 3-phosphate) by esterifying an acyl-group to the sn-2 position of the glycerol backbone. Next, magnesium-dependent phosphatidate phosphatase catalyzes the conversion of phosphatidic acid into diacylglycerol. Last, the enzyme diacylglycerol O-acyltransferase synthesizes triacylglycerol from diacylglycerol and a fatty acyl-CoA.

Proteins
Glycerol-3-phosphate dehydrogenase [NAD(+)], cytoplasmic (GPD1, Q5EA88)

Metabolites
Coenzyme A; DG(i-22:0/8:0/0:0); Dihydroxyacetone phosphate; Glycerol 3-phosphate; Hydrogen Ion; Isodocosanoyl-CoA; LysoPA(i-22:0/0:0); NAD; NADH; Octanoyl-CoA; PA(i-22:0/8:0); Phosphate; TG(i-22:0/8:0/16:0); Water

Reactions among these elements
1. Dihydroxyacetone phosphate + NADH => Glycerol 3-phosphate + NAD; catalyst: Glycerol-3-phosphate dehydrogenase [NAD(+)], cytoplasmic (GPD1)
2. Isodocosanoyl-CoA + Glycerol 3-phosphate => Coenzyme A + LysoPA(i-22:0/0:0); catalyst: Glycerol-3-phosphate acyltransferase (GNPAT)
3. LysoPA(i-22:0/0:0) + Octanoyl-CoA => Coenzyme A + PA(i-22:0/8:0); catalyst: 1-Acyl-sn-glycerol-3-phosphate acyltransferase
4. PA(i-22:0/8:0) + Water => DG(i-22:0/8:0/0:0) + Phosphate; catalyst: Phosphatidate phosphatase